Blautia hydrogenotrophica DSM 10507 (danielriosgarza/hungerGamesModel): Propanoate metabolism
Organism: Blautia hydrogenotrophica DSM 10507
4 reactions and 5 genes.

reaction | equation | compartment | EC | gene rule | PMID
2-Oxobutanoate formate lyase | 2-Oxobutanoate + CoA -> Formate + Propanoyl-CoA | cytoplasm | 2.3.1, 2.3.1.54 | 476272.21.peg.1150 or 476272.21.peg.578 | -
Phosphate acetyltransferase | phosphate + Propanoyl-CoA -> CoA + Propanoyl phosphate | cytoplasm | 2.3.1.222, 2.3.1.8 | 476272.21.peg.3265 | -
Propionate kinase | ADP + Propanoyl phosphate <-> ATP + propionate | cytoplasm | 2.7.2.15 | 476272.21.peg.3266 | -
Acetate Coenzyme A Ligase (ADP-Forming) | ATP + CoA + propionate -> ADP + phosphate + Propanoyl-CoA | cytoplasm | 6.2.1.13 | 476272.21.peg.1913 | -